Lactobacillus delbrueckii strain Lacto_22L (Tjmoutinho/Lactobacillus): Pentose phosphate pathway
Organism: Lactobacillus delbrueckii
12 reactions and 12 genes.
The model file names no subsystems; reactions are grouped by the subsystem or pathway that their identifiers have in BiGG, VMH, KEGG or MetaCyc, so a group may be only a fragment of its pathway.

- ATP + D-Ribose <=> ADP + H+ + ribose-5-phosphate in the cytosol. ATP:D-ribose 5-phosphotransferase (EC 2.7.1.15), encoded by 1584_._14_._peg_._1302.
- ATP + ribose-5-phosphate <=> AMP + H+ + PRPP in the cytosol. ATP:D-ribose-5-phosphate diphosphotransferase (EC 2.7.6.1), encoded by 1584_._14_._peg_._1127 or 1584_._14_._peg_._1970.
- Ribose 1-phosphate <=> ribose-5-phosphate in the cytosol. D-Ribose 1,5-phosphomutase (EC 5.4.2.2, 5.4.2.7), encoded by 1584_._14_._peg_._1985.
- ATP + Glycerate <=> ADP + H+ + 2-Phospho-D-glycerate in the cytosol. ATP:(R)-glycerate 2-phosphotransferase (EC 2.7.1.-, 2.7.1.165, 2.7.1.31), encoded by 1584_._14_._peg_._1864.
- ADP + H+ + deoxyribose-5-phosphate <=> ATP + Thyminose in the cytosol. Deoxyribokinase (EC 2.7.1.15), encoded by 1584_._14_._peg_._1302.
- NADP + beta-D-Glucose 6-phosphate <=> NADPH + H+ + 6-phospho-D-glucono-1-5-lactone in the cytosol. beta-D-Glucose-6-phosphate:NADP+ 1-oxoreductase (EC 1.1.1.49), encoded by 1584_._14_._peg_._573.
- H2O + 6-phospho-D-glucono-1-5-lactone => H+ + 6-Phospho-D-gluconate in the cytosol. 6-Phospho-D-glucono-1,5-lactone lactonohydrolase (EC 3.1.1.31), encoded by 1584_._14_._peg_._1351.
- NADP + 6-Phospho-D-gluconate => NADPH + CO2 + D-Ribulose5-phosphate in the cytosol. 6-Phospho-D-gluconate:NADP+ 2-oxidoreductase (decarboxylating) (EC 1.1.1.351, 1.1.1.44), encoded by 1584_._14_._peg_._1060.
- D-Ribulose5-phosphate <=> D-Xylulose5-phosphate in the cytosol. D-Ribulose-5-phosphate 3-epimerase (EC 5.1.3.1), encoded by 1584_._14_._peg_._1303 or 1584_._14_._peg_._674.
- Phosphate + D-Xylulose5-phosphate => H2O + Glyceraldehyde3-phosphate + Acetylphosphate in the cytosol. D-Xylulose 5-phosphate D-glyceraldehyde-3-phosphate-lyase (adding phosphate; acetyl-phosphate-forming) (EC 4.1.2.22, 4.1.2.9), encoded by 1584_._14_._peg_._1307.
- Glyceraldehyde3-phosphate + Sedoheptulose7-phosphate <=> D-fructose-6-phosphate + D-Erythrose4-phosphate in the cytosol. sedoheptulose-7-phosphate:D-glyceraldehyde-3-phosphate glyceronetransferase (EC 2.2.1.2), encoded by 1584_._14_._peg_._845.
- D-Ribulose5-phosphate => ribose-5-phosphate in the cytosol. D-ribose-5-phosphate aldose-ketose-isomerase (EC 5.3.1.6), no gene assigned.

Genes: 1584_._14_._peg_._1302, 1584_._14_._peg_._1303, 1584_._14_._peg_._674, 1584_._14_._peg_._1864, 1584_._14_._peg_._1351, 1584_._14_._peg_._845, 1584_._14_._peg_._1127, 1584_._14_._peg_._1970, 1584_._14_._peg_._1060, 1584_._14_._peg_._1307, 1584_._14_._peg_._573, 1584_._14_._peg_._1985